Peptidoglycan biosynthesis in Campylobacter fetus subsp. testudinum Sp3
Subsystem of 1244529.3 (emmamglass/PATHGENN), a genome-scale metabolic model of Campylobacter fetus subsp. testudinum Sp3. It holds 6 reactions and 6 genes.
The model file names no subsystems; reactions are grouped by the subsystem or pathway that their identifiers have in BiGG, VMH, KEGG or MetaCyc, so a group may be only a fragment of its pathway.
The model names genes by KEGG entries, such as camp:CFT03427_0805. These are probably homologs, not this organism's own genes.

1. Udp-N-Acetylmuramoyl-L-Alanyl-D-Glutamyl-L-Lysine:Alanyl-D-Alanine Ligase (Adp-Forming) (rxn03140_c), EC 6.3.2.10
   UDP-N-acetylmuramoyl-L-alanyl-D-glutamyl-L-lysine + ATP + Ala-Ala <-> UDP-N-acetylmuramoyl-L-alanyl-D-glutamyl-L-lysyl-D-alanyl-D-alanine + ADP + Phosphate + H+  (cytosol)
   Genes: camp:CFT03427_0805 or hmo:HM1_1592 or net:Neut_0907

2. Undecaprenyl-diphosphate phosphohydrolase (rxn03901_c), EC 3.6.1.27
   Bactoprenyl diphosphate + H2O -> Phosphate + 2 H+ + Undecaprenylphosphate  (cytosol)
   Genes: cfp:CR44_06115

3. Udpmurac(Oyl-L-Ala-D-Gamma-Glu-L-Lys-D-Ala-D-Ala):Undecaprenyl-Phosphate Phospho-N-Acetylmuramoyl-Pentapeptide-Transferase (rxn03903_c), EC 2.7.8.13
   Undecaprenylphosphate + UDPMurAc(oyl-L-Ala-D-gamma-Glu-L-Lys-D-Ala-D-Ala) <-> MurAc(oyl-L-Ala-D-gamma-Glu-L-Lys-D-Ala-D-Ala)-diphospho- undecaprenol + UMP  (cytosol)
   Genes: camp:CFT03427_1323

4. Udp-N-Acetylmuramoyl-L-Alanyl-Gamma-D-Glutamyl-Meso-2,6-Diaminopimeloyl-D-Alanyl-D-Alanine:Undecaprenyl-Phosphate Phospho-N-Acetylmuramoyl-Pentapeptide-Transferase (rxn03904_c), EC 2.7.8.13
   Undecaprenylphosphate + UDP-N-acetylmuramoyl-L-alanyl-D-glutamyl-6-carboxy-L-lysyl-D-alanyl- D-alanine <-> UMP + Undecaprenyl-diphospho-N-acetylmuramoyl-L-alanyl-D-glutamyl-meso-2-6-diaminopimeloyl-D-alanyl-D-alanine  (cytosol)
   Genes: camp:CFT03427_1323

5. Udp-N-Acetyl-D-Glucosamine:Undecaprenyl-Diphospho-N-Acetylmuramoyl-L-Alanyl-Gamma-D-Glutamyl-Meso-2,6-Diaminopimeloyl-D-Alanyl-D-Alanine 4-Beta-N-Acetylglucosaminlytransferase (rxn03408_c), EC 2.4.1.227
   Undecaprenyl-diphospho-N-acetylmuramoyl-L-alanyl-D-glutamyl-meso-2-6-diaminopimeloyl-D-alanyl-D-alanine + UDP-N-acetylglucosamine <-> Undecaprenyl-diphospho-N-acetylmuramoyl--N-acetylglucosamine-L-ala-D-glu-meso-2-6-diaminopimeloyl-D-ala-D-ala + UDP  (cytosol)
   Genes: camp:CFT03427_0842

6. Udp-N-Acetyl-D-Glucosamine:N-Acetyl-Alpha-D-Muramyl(Oyl-L-Ala-Gamma-D-Glu-L-Lys-D-Ala-D-Ala)-Diphosphoundecaprenol 4-Beta-N-Acetylglucosaminlytransferase (rxn03933_c), EC 2.4.1.227
   MurAc(oyl-L-Ala-D-gamma-Glu-L-Lys-D-Ala-D-Ala)-diphospho- undecaprenol + UDP-N-acetylglucosamine <-> Undecaprenyl-diphospho-N-acetylmuramoyl-(N-acetylglucosamine)-L-alanyl-gamma-D-glutamyl-L-lysyl-D-alanyl-D-alanine + UDP  (cytosol)
   Genes: camp:CFT03427_0842

Genes: camp:CFT03427_0842, camp:CFT03427_0805, hmo:HM1_1592, net:Neut_0907, camp:CFT03427_1323, cfp:CR44_06115